Gut microbiome atlas model msp_0050: Sphingolipid metabolism
Organism: Anaerobutyricum hallii (metagenomic species pangenome msp_0050)
7 reactions.
The model file names no subsystems; reactions are grouped by the subsystem or pathway that their identifiers have in BiGG, VMH, KEGG or MetaCyc, so a group may be only a fragment of its pathway.

- H2O + Sphingomyelin => Ceramide + Phosphocholine in the cytosol. Sphingomyelin cholinephosphohydrolase (EC 3.1.4.12), no gene assigned.
- H2O + LacCer => beta D-Galactose + Glucocerebroside in the cytosol. beta-D-Galactosyl-1,4-beta-D-glucosylceramide galactohydrolase (EC 3.2.1.23), no gene assigned.
- H2O + Glucocerebroside => D-Glucose + Ceramide in the cytosol. D-Glucosyl-N-acylsphingosine glucohydrolase (EC 3.2.1.45), no gene assigned.
- H2O + GM4 => Neu5Ac + Cerebroside in the cytosol. Acylneuraminyl hydrolase (EC 3.2.1.18), no gene assigned.
- H2O + Sulfatide => Sulfate + H+ + Cerebroside in the cytosol. Sulfatide sulfohydrolase (EC 3.1.6.1, 3.1.6.8), no gene assigned.
- H2O + LacCer => Galactose + Glucocerebroside in the cytosol. beta-D-Galactosyl-1,4-beta-D-glucosylceramide galactohydrolase (EC 3.2.1.23), no gene assigned.
- H2O + Digalactosylceramide => Galactose + Cerebroside in the cytosol. Digalactosylceramide galactohydrolase (EC 3.2.1.22), no gene assigned.